Phosphonate and phosphinate metabolism - Lysinibacillus sp. CD3-6
KEGG pathway lyc00440
Organism: Lysinibacillus sp. CD3-6 (Prokaryotes > Bacteria > Bacilli > Lysinibacillus)
Derived from the reference map by orthology, which does not show that the pathway is active here.
Class: Metabolism > Metabolism of other amino acids

Reactions
Phosphonoacetaldehyde => Acetaldehyde. Phosphonoacetaldehyde + H2O <=> Acetaldehyde + Orthophosphate (R00747, EC 3.11.1.1). Catalysed by phosphonoacetaldehyde hydrolase: FH508_0004575.
2-Aminoethylphosphonate => Phosphonoacetaldehyde. 2-Aminoethylphosphonate + Pyruvate <=> Phosphonoacetaldehyde + L-Alanine (R04152, EC 2.6.1.37). Catalysed by 2-aminoethylphosphonate-pyruvate transaminase: FH508_0004570.
